AGORA2 Staphylococcus aureus M0468: Citric acid cycle
Organism: Staphylococcus aureus M0468
21 reactions and 21 genes.

- Citrate ⇌ cis-Aconitate + Water in the cytosol. aconitase (half-reaction A, Citrate hydro-lyase) (EC 4.2.1.3), encoded by unknown gene and U17_RS07780.
- cis-Aconitate + Water ⇌ Isocitrate in the cytosol. aconitase (half-reaction B, Isocitrate hydro-lyase) (EC 4.2.1.3), encoded by U17_RS07780 and unknown gene.
- Isocitrate + Nicotinamide adenine dinucleotide → 2-Oxoglutarate + Carbon dioxide + Nicotinamide adenine dinucleotide - reduced in the cytosol. isocitrate dehydrogenase NAD irreversible, no gene assigned.
- Carbon dioxide + Reduced ferredoxin + Succinyl-CoA ⇌ 2-Oxoglutarate + Coenzyme A + Oxidized ferredoxin + proton in the cytosol. 2-oxoglutarate synthase (rev) (EC 1.2.7.3), encoded by 1157032.3.794_14.peg.
- 2-Oxoglutarate + proton + Thiamine diphosphate → 3-Carboxy-1-hydroxypropyl-ThPP + Carbon dioxide in the cytosol. 2-oxoglutarate dehydrogenase (EC 1.2.4.2), encoded by 1157032.3.921_12.peg or 1157032.3.922_11.peg.
- 3-Carboxy-1-hydroxypropyl-ThPP + lipoamide ⇌ S-Succinyldihydrolipoamide + Thiamine diphosphate in the cytosol. 3-Carboxy-1-hydroxypropyl-ThPP:lipoamide (EC 1.2.4.2), encoded by 1157032.3.921_12.peg or 1157032.3.922_11.peg.
- Isocitrate + Nicotinamide adenine dinucleotide phosphate → 2-Oxoglutarate + Carbon dioxide + Nicotinamide adenine dinucleotide phosphate - reduced in the cytosol. Isocitrate Dehydrogenase (NADP) (EC 1.1.1.42), encoded by 1157032.3.1256_7.peg.
- Citrate + Coenzyme A + proton ⇌ Acetyl-CoA + Water + Oxaloacetate in the cytosol. Oxaloacetate synthase, reversible (EC 2.3.3.1, 2.3.3.3, 4.1.3.7), encoded by 1157032.3.1257.peg.
- L-malate + Nicotinamide adenine dinucleotide ⇌ proton + Nicotinamide adenine dinucleotide - reduced + Oxaloacetate in the cytosol. Malate Dehydrogenase (EC 1.1.1.299, 1.1.1.37), encoded by 1157032.3.2156_38.peg or 1157032.3.2490_38.peg.
- ATP + Oxaloacetate → ADP + Carbon dioxide + Phosphoenolpyruvate in the cytosol. phosphoenolpyruvate carboxykinase (EC 4.1.1.49), encoded by 1157032.3.1354_20.peg.
- Flavin adenine dinucleotide reduced + Ubiquinone-8 ⇌ Flavin adenine dinucleotide oxidized + Ubiquinol-8 in the cytosol. succinate dehyrdogenase (EC 1.3.99.1), encoded by (U17_RS06685 and U17_RS06680) or U17_RS06675.
- Fumarate + Ubiquinol-8 → Ubiquinone-8 + Succinate in the cytosol. fumarate reductase (EC 1.3.99.1), no gene assigned.
- Flavin adenine dinucleotide oxidized + Succinate ⇌ Flavin adenine dinucleotide reduced + Fumarate in the cytosol. succinate dehydrogenase (EC 1.3.5.2), encoded by U17_RS06680 and U17_RS06685 and U17_RS06675.
- Fumarate + Water ⇌ L-malate in the cytosol. Fumarase (EC 4.2.1.2), encoded by 1157032.3.1415_36.peg.
- Flavin adenine dinucleotide oxidized + L-malate → Flavin adenine dinucleotide reduced + Oxaloacetate in the cytosol. (S)-Malate:FAD oxidoreductase, irreversible, encoded by U17_RS15005 or U17_RS13675.
- L-malate + Ubiquinone-8 → Oxaloacetate + Ubiquinol-8 in the cytosol. Malate dehydrogenase (ubiquinone 8 as acceptor) (EC 1.1.5.4), encoded by 1157032.3.1919_40.peg.
- L-malate + Menaquinone 8 → Menaquinol 8 + Oxaloacetate in the cytosol. Malate dehydrogenase (menaquinone 8 as acceptor) (EC 1.1.5.4), encoded by 1157032.3.1919_40.peg.
- Ubiquinone-8 + Succinate → Fumarate + Ubiquinol-8 in the cytosol. succinate dehydrogenase (irreversible) (EC 1.3.5.2), encoded by 1157032.3.647_32.peg or 1157032.3.648_27.peg or 1157032.3.649_28.peg.
- Menaquinone 8 + Succinate → Fumarate + Menaquinol 8 in the cytosol. succinate dehydrogenase (irreversible) (menaquinone8), encoded by 1157032.3.647_32.peg or 1157032.3.648_27.peg or 1157032.3.649_28.peg.
- ATP + Coenzyme A + Succinate ⇌ ADP + hydrogenphosphate + Succinyl-CoA in the cytosol. succinyl-CoA synthetase (ADP-forming) (EC 6.2.1.5), encoded by 1157032.3.747_21.peg or 1157032.3.748_20.peg.
- dihydrolipoamide + Succinyl-CoA → S-Succinyldihydrolipoamide + Coenzyme A in the cytosol. succinyl-CoA:enzyme N6-(dihydrolipoyl)lysine S-succinyltransferase, irreversible, encoded by 1157032.3.921_12.peg or 1157032.3.922_11.peg.

Genes: 1157032.3.921_12.peg, 1157032.3.922_11.peg, U17_RS07780, 1157032.3.1415_36.peg, 1157032.3.1256_7.peg, U17_RS15005, U17_RS13675, 1157032.3.2156_38.peg, 1157032.3.2490_38.peg, 1157032.3.1919_40.peg, 1157032.3.1257.peg, 1157032.3.794_14.peg, 1157032.3.1354_20.peg, U17_RS06680, U17_RS06685, U17_RS06675, 1157032.3.647_32.peg, 1157032.3.648_27.peg, 1157032.3.649_28.peg, 1157032.3.747_21.peg, 1157032.3.748_20.peg